Vitamin B6 metabolism in Staphylococcus aureus M0329
Subsystem of AGORA2 Staphylococcus aureus M0329, a genome-scale metabolic model of Staphylococcus aureus M0329, version 2.01. It holds 3 reactions and 4 genes.

1. 4-Hydroxy-L-threonine synthase (4HTHRS), EC 4.2.3.1
   H2O + O-Phospho-4-hydroxy-L-threonine => 4-Hydroxy-L-threonine + phosphate  (cytosol)
   Genes: SYI_RS11000
   MetaNetX MNXR239

2. Erythronate 4-phosphate (4per) dehydrogenase (PERD), EC 1.1.1.290
   4-Phospho-D-erythronate + NAD+ <=> H+ + NADH + 2-Oxo-3-hydroxy-4-phosphobutanoate  (cytosol)
   Genes: 1157022.3.1707_4.peg
   MetaNetX MNXR4160

3. Pyridoxine biosynthesis glutamine amidotransferase (PLPS), EC 2.4.2.-
   Glyceraldehyde 3-phosphate + L-glutamine + D-ribulose 5-phosphate(2-) => L-glutamate + 3 H2O + H+ + phosphate + Pyridoxal 5-phosphate  (cytosol)
   Genes: SYI_RS06825 or SYI_RS06820
   MetaNetX MNXR79873